Folate biosynthesis in Rickettsia canadensis (strain McKiel)
Subsystem of Path2Models BMID000000141533, a genome-scale metabolic model of Rickettsia canadensis (strain McKiel). It holds 11 reactions and 5 genes.
The model assigns no subsystems; reactions are grouped by the KEGG pathway of their KEGG reaction, so a group may be only a fragment of its pathway. Arrows are two-way because the pipeline did not curate directions.

reaction | equation | compartment | EC | gene rule | PMID
MNXR32670_i: 7,8-dihydropteroate:L-glutamate ligase (ADP-forming) | H(+) + dihydrofolate(2-) + ADP + phosphate <-> ATP + L-glutamate + 7,8-dihydropteroate | intracellular | 6.3.2.12, 6.3.2.17 | A1E_02820 | -
MNXR36005_i: Tetrahydrofolyl-[Glu](n):L-glutamate gamma-ligase (ADP-forming) | Tetrahydrofolyl-[Glu](n) + ATP + L-glutamate <-> Tetrahydrofolyl-[Glu](n) + ADP + phosphate | intracellular | 6.3.2.17 | A1E_02820 | -
MNXR55940_i: Tetrahydrofolate:L-glutamate gamma-ligase (ADP-forming) | ATP + (6S)-5,6,7,8-tetrahydrofolate + L-glutamate <-> a tetrahydrofolate-glutamate + ADP + phosphate | intracellular | 6.3.2.17 | A1E_02820 | -
MNXR59148_i: GTP 8,9-hydrolase | H(+) + H2O + GTP <-> Formamidopyrimidine nucleoside triphosphate | intracellular | 3.5.4.16 | A1E_03500 | -
MNXR59764_i: formamidopyrimidine nucleoside triphosphate amidohydrolase | H2O + Formamidopyrimidine nucleoside triphosphate <-> 2 H(+) + formate + triaminopyrimidine triphosphate | intracellular | 3.5.4.16 | A1E_03500 | -
MNXR59765_i: 2,5-Diaminopyrimidine nucleoside triphosphate mutase | H(+) + triaminopyrimidine triphosphate <-> 2,5-Diamino-6-(5'-triphosphoryl-3',4'-trihydroxy-2'-oxopentyl)- amino-4-oxopyrimidine | intracellular | 3.5.4.16 | A1E_03500 | -
MNXR59688_i: 2-Amino-4-hydroxy-6-(erythro-1,2,3-trihydroxypropyl) dihydropteridine triphosphate hydrolase | H(+) + H2O + 7,8-dihydroneopterin 3'-triphosphate(4-) <-> 2,5-Diamino-6-(5'-triphosphoryl-3',4'-trihydroxy-2'-oxopentyl)- amino-4-oxopyrimidine | intracellular | 3.5.4.16 | A1E_03500 | -
MNXR19155_i: 7-carboxy-7-carbaguanine:ammonia ligase (ADP-forming) | H(+) + H2O + 7-cyano-7-deazaguanine + ADP + phosphate <-> NH4(+) + ATP + 7-carboxy-7-deazaguanine | intracellular | 6.3.4.20 | A1E_04610 | -
MNXR8748_i: 7-aminomethyl-7-carbaguanine:NADP+ oxidoreductase | 3 H(+) + 7-cyano-7-deazaguanine + 2 NADPH <-> 7-ammoniomethyl-7-deazaguanine + 2 NADP(+) | intracellular | 1.7.1.13 | A1E_00345 | -
MNXR4511_i: 2-amino-4-hydroxy-6-(erythro-1,2,3-trihydroxypropyl) dihydropteridine triphosphate lyase | H(+) + triphosphate(4-) + 6-pyruvoyl-5,6,7,8-tetrahydropterin <-> H(+) + 7,8-dihydroneopterin 3'-triphosphate(4-) | intracellular | 4.2.3.12 | A1E_00940 | -
MNXR19140_i: 7,8-dihydroneopterin 3'-triphosphate acetaldehyde-lyase (6-carboxy-5,6,7,8-tetrahydropterin and triphosphate-forming) | H(+) + H2O + 7,8-dihydroneopterin 3'-triphosphate(4-) <-> 2 H(+) + 6-carboxy-5,6,7,8-tetrahydropterin + triphosphate(4-) + acetaldehyde | intracellular | 4.1.2.50 | A1E_00940 | -